Arginine and proline metabolism in Prevotella melaninogenica (metagenomic species pangenome msp_1782)
Subsystem of Gut microbiome atlas model msp_1782, a genome-scale metabolic model of Prevotella melaninogenica (metagenomic species pangenome msp_1782). It holds 12 reactions.
The model file names no subsystems; reactions are grouped by the subsystem or pathway that their identifiers have in BiGG, VMH, KEGG or MetaCyc, so a group may be only a fragment of its pathway.

- L-Arginine + H+ -> CO2 + Agmatine in the cytosol. L-Arginine carboxy-lyase (EC 4.1.1.19), no gene assigned.
- H2O + Agmatine -> NH3 + N-Carbamoylputrescine in the cytosol. Agmatine iminohydrolase (EC 3.5.3.12), no gene assigned.
- H2O + 2 H+ + N-Carbamoylputrescine -> CO2 + NH3 + Putrescine in the cytosol. N-Carbamoylputrescine amidohydrolase (EC 3.5.1.53), no gene assigned.
- 2-Oxoglutarate + Putrescine <-> L-Glutamate + 4-Aminobutanal in the cytosol. putrescine:2-oxoglutarate aminotransferase (EC 2.6.1.29, 2.6.1.82), no gene assigned.
- ATP + L-Glutamate + H+ <-> ADP + L-Glutamyl 5-phosphate in the cytosol. ATP:L-glutamate 5-phosphotransferase (EC 2.7.2.11), no gene assigned.
- H2O + NAD + 4-Aminobutanal -> NADH + 2 H+ + GABA in the cytosol. 4-aminobutanal:NAD+ 1-oxidoreductase (EC 1.2.1.19, 1.2.1.3), no gene assigned.
- H2O + N-Acetylornithine -> Acetate + Ornithine in the cytosol. N2-Acetyl-L-ornithine amidohydrolase (EC 3.5.1.14, 3.5.1.16), no gene assigned.
- NAD + L-Proline <-> NADH + H+ + 1-Pyrroline-5-carboxylate in the cytosol. L-Proline:NAD+ 5-oxidoreductase (EC 1.5.1.2), no gene assigned.
- NADP + L-Proline <-> NADPH + H+ + 1-Pyrroline-5-carboxylate in the cytosol. L-Proline:NADP+ 5-oxidoreductase (EC 1.5.1.2), no gene assigned.
- H2O + 4-Guanidinobutanamide -> NH3 + 4-Guanidinobutanoate in the cytosol. 4-Guanidinobutanamide amidohydrolase (EC 3.5.1.4), no gene assigned.
- NAD + trans-4-Hydroxy-L-proline <-> NADH + H+ + 3-Hydroxy-L-1-pyrroline-5-carboxylate in the cytosol. trans-4-Hydroxy-L-proline:NAD+ 5-oxidoreductase (EC 1.5.1.2, 1.5.1.12), no gene assigned.
- NADP + trans-4-Hydroxy-L-proline <-> NADPH + H+ + 3-Hydroxy-L-1-pyrroline-5-carboxylate in the cytosol. trans-4-Hydroxy-L-proline:NADP+ 5-oxidoreductase (EC 1.5.1.2, 1.5.1.12), no gene assigned.